Reactions with no subsystem in Streptococcus pneumoniae TCH8431 19A
Subsystem of AGORA2 Streptococcus pneumoniae TCH8431 19A, a genome-scale metabolic model of Streptococcus pneumoniae TCH8431 19A, version 2.01. It holds 4 reactions and 5 genes.

1. ATP synthase (four protons for one ATP) (ATPS4), EC 3.6.3.14
   ADP [cytosol] + 4 H+ [extracellular space] + phosphate [cytosol] → ATP [cytosol] + H2O [cytosol] + 3 H+ [cytosol]
   Genes: HMPREF0837_RS08320 and HMPREF0837_RS08315 and unknown genes and HMPREF0837_RS08325 and unknown gene and HMPREF0837_RS08335 and unknown gene and HMPREF0837_RS08330

2. Trimethylamine N-oxide reductase (menaquinol 8) (TMAOR1), EC 1.6.6.9
   H+ + Menaquinol 8 + Trimethylamine N-oxide → H2O + Menaquinone 8 + trimethylamine  (cytosol)

3. bio1
   0.0079397 10-Formyltetrahydrofolate + 0.0079397 2-Demethylmenaquinone 8 + 0.0079397 5-Methyltetrahydrofolate + 0.0079397 acyl carrier protein + 0.0018061 Peptidoglycan polymer (n subunits) + 0.0079397 Adenosylcobalamin + 0.0018061 Anteisoheptadecanoyllipoteichoic acid (n=24), linked, unsubstituted + 0.0018061 Anteisoheptadecanoyllipoteichoic acid (n=24), linked, N-acetyl-D-glucosamine + 0.0018061 Anteisoheptadecanoyllipoteichoic acid (n=24), linked, D-alanine substituted + 0.0018061 Anteisoheptadecanoyllipoteichoic acid (n=24), linked, glucose substituted + 0.26756 L-alanine + 0.0079397 S-Adenosyl-L-methionine + 0.1934 L-arginine + 0.14833 L-asparagine + 0.14833 L-aspartate + 41.2914 ATP + 0.0079397 calcium(2+) + 0.0079397 Chloride + 0.0085871 cardiolipin (tetraoctadecanoyl, n-C18:0) + 0.0085871 cardiolipin (14-methyl-hexadecanoyl, anteiso-C17) + 0.0085871 cardiolipin (15-methyl-hexadecanoyl, iso-C17) + 0.0079397 CoA + 0.0079397 Co2+ + 0.026124 CTP + 0.0079397 Cu2+ + 0.056954 L-cysteine + 0.016179 dATP + 0.010697 dCTP + 0.010697 dGTP + DNA replication + 0.016179 dTTP + 0.0079397 FAD + 0.0079397 Fe2+ + 0.0079397 Fe3+ + 0.261 L-glutamine + 0.261 L-glutamate + 0.40933 Glycine + 0.0018061 glycerol teichoic acid (n=45), linked, unsubstituted + 0.0018061 glycerol teichoic acid (n=45), linked, D-ala substituted + 0.0018061 glycerol teichoic acid (n=45), linked, glucose substituted + 0.0079397 Reduced glutathione + 0.042403 GTP + 41.257 H+ + 0.081948 L-histidine + 0.0018061 Isoheptadecanoyllipoteichoic acid (n=24), linked, unsubstituted + 0.0018061 Isoheptadecanoyllipoteichoic acid (n=24), linked, N-acetyl-D-glucosamine + 0.0018061 Isoheptadecanoyllipoteichoic acid (n=24), linked, D-alanine substituted + 0.0018061 Isoheptadecanoyllipoteichoic acid (n=24), linked, glucose substituted + 0.27043 L-isoleucine + 0.0079397 potassium + 0.34746 L-leucine + 0.3237 L-lysine + 0.1135 L-methionine + 0.0079397 magnesium + 0.0079397 Mn2+ + 0.0079397 Menaquinone 8 + 0.0079397 NAD+ + 0.0079397 NADP+ + 0.0085871 phosphatidylethanolamine (dioctadecanoyl, n-C18:0) + 0.0085871 Phosphatidylethanolamine (14-methyl-hexadecanoyl, anteiso-C17) + 0.0085871 Phosphatidylethanolamine (15-methyl-hexadecanoyl, iso-C17) + 0.0085871 Phosphatidylglycerol (dioctadecanoyl, n-C18:0) + 0.0085871 Phosphatidylglycerol (14-methyl-hexadecanoyl, anteiso-C17) + 0.0085871 Phosphatidylglycerol (15-methyl-hexadecanoyl, iso-C17) + 0.17619 L-phenylalanine + 0.0079397 Protoheme + 0.16103 L-proline + Protein biosynthesis + 0.0079397 Putrescine + 0.0079397 Pyridoxal 5-phosphate + 0.0079397 Ubiquinone-8 + 0.0079397 Riboflavin + RNA transcription + 0.21675 L-serine + 0.0079397 Siroheme + 0.0079397 sulfate + 0.0079397 Spermidine + 0.0018061 Stearoyllipoteichoic acid (n=24), linked, unsubstituted + 0.0018061 Stearoyllipoteichoic acid (n=24), linked, N-acetyl-D-glucosamine + 0.0018061 Stearoyllipoteichoic acid (n=24), linked, D-alanine substituted + 0.0018061 Stearoyllipoteichoic acid (n=24), linked, glucose substituted + 0.0018061 minor teichoic acid (acetylgalactosamine glucose phosphate, n=30) + 0.0079397 5,6,7,8-Tetrahydrofolate + 0.0079397 Thiamine diphosphate + 0.18684 L-threonine + 0.054496 L-tryptophan + 0.11104 L-tyrosine + 0.0018061 Undecaprenyl diphosphate + 0.028225 UTP + 0.30772 L-valine + 0.0079397 Zinc → 0.0072242 Peptidoglycan polymer (n-1 subunits) + 41.257 ADP + 0.0079397 apoprotein + Produced biomass + 0.0079397 Cobinamide + 0.0079397 5,6-Dimethylbenzimidazole + 45.354 H2O + 41.2491 phosphate + 0.1849 Diphosphate  (cytosol)

4. Trimethylamine N-oxide reductase (demethylmenaquinol 8) (TMAOR2), EC 1.6.6.9
   2-Demethylmenaquinol 8 + H+ + Trimethylamine N-oxide → 2-Demethylmenaquinone 8 + H2O + trimethylamine  (cytosol)

Genes: HMPREF0837_RS08320, HMPREF0837_RS08315, HMPREF0837_RS08325, HMPREF0837_RS08335, HMPREF0837_RS08330